One subsystem of Path2Models BMID000000141124, a genome-scale metabolic model of Geobacter sp. (strain FRC-32): 17 reactions and 17 genes.
The model assigns no subsystems; reactions are grouped by the KEGG pathway of their KEGG reaction, so a group may be only a fragment of its pathway. Arrows are two-way because the pipeline did not curate directions.

1. CDP-diacylglycerol:L-serine 3-phosphatidyltransferase, EC 2.7.8.8
   H(+) + CMP + 3-sn-phosphatidyl-L-serine <-> a CDP-diacylglycerol + L-serine  (intracellular)
   Genes: Geob_1505 or Geob_2743

2. CTP:phosphatidate cytidyltransferase, EC 2.7.7.41
   H(+) + diphosphate(3-) + a CDP-diacylglycerol <-> H(+) + a 1,2-diacylglycerol-3-phosphate + CTP(3-)  (intracellular)
   Genes: Geob_1517

3. acyl-CoA:1-acyl-sn-glycerol-3-phosphate 2-O-acyltransferase, EC 2.3.1.51
   a 1,2-diacylglycerol-3-phosphate + CoA <-> 1-acyl-sn-glycerol 3-phosphate + acyl-CoA  (intracellular)
   Genes: Geob_0405 or Geob_3471 or Geob_3798

4. acyl-CoA:sn-glycerol-3-phosphate 1-O-acyltransferase, EC 2.3.1.15
   CoA + 1-acyl-sn-glycerol 3-phosphate <-> acyl-CoA + sn-glycerol 3-phosphate(2-)  (intracellular)
   Genes: Geob_0816 or Geob_2611

5. sn-Glycerol-3-phosphate:NAD+ 2-oxidoreductase, EC 1.1.1.261, 1.1.1.8, 1.1.1.94
   H(+) + NADH(2-) + glycerone phosphate <-> sn-glycerol 3-phosphate(2-) + NAD(+)  (intracellular)
   Genes: Geob_0007

6. sn-Glycerol-3-phosphate:NADP+ 2-oxidoreductase, EC 1.1.1.261, 1.1.1.94
   H(+) + NADPH + glycerone phosphate <-> NADP(+) + sn-glycerol 3-phosphate(2-)  (intracellular)
   Genes: Geob_0007

7. Phosphatidylglycerophosphate phosphohydrolase, EC 3.1.3.27
   H2O + 3-(3-sn-phosphatidyl)-sn-glycerol 1-phosphate <-> sn-glycerol 3-phosphate(2-) + phosphate  (intracellular)
   Genes: Geob_1112

8. CDP-diacylglycerol:sn-glycerol-3-phosphate 3-phosphatidyltransferase, EC 2.7.8.5
   H(+) + CMP + 3-(3-sn-phosphatidyl)-sn-glycerol 1-phosphate <-> a CDP-diacylglycerol + sn-glycerol 3-phosphate(2-)  (intracellular)
   Genes: Geob_2837

9. CDP-diacylglycerol phosphatidylhydrolase, EC 3.6.1.26
   H2O + a CDP-diacylglycerol <-> 2 H(+) + a 1,2-diacylglycerol-3-phosphate + CMP  (intracellular)
   Genes: Geob_3178

10. ATP:1,2-diacylglycerol 3-phosphotransferase, EC 2.7.1.107
   H(+) + a 1,2-diacylglycerol-3-phosphate + ADP <-> ATP + 1,2-diacyl-sn-glycerol  (intracellular)
   Genes: Geob_3096

11. 1,2-diacyl-sn-glycerol 3-phosphate phosphohydrolase, EC 3.1.3.4, 3.1.3.81
   1,2-diacyl-sn-glycerol + phosphate <-> a 1,2-diacylglycerol-3-phosphate + H2O  (intracellular)
   Genes: Geob_3096

12. CTP:1,2-diacyl-sn-glycerol 3-phosphotransferase, EC 2.7.1.174
   H(+) + a 1,2-diacylglycerol-3-phosphate + CDP <-> 1,2-diacyl-sn-glycerol + CTP(3-)  (intracellular)
   Genes: Geob_3096

13. CDP-diacylglycerol:phosphatidylglycerol 3-phosphatidyltransferase, EC 2.7.8.-, 2.7.8.5
   H(+) + CMP + a cardiolipin <-> a CDP-diacylglycerol + sn-glycerol 3-phosphate(2-)  (intracellular)
   Genes: Geob_1088 or Geob_1753

14. R07390, EC 2.7.8.-
   alditol + a cardiolipin <-> 2 sn-glycerol 3-phosphate(2-)  (intracellular)
   Genes: Geob_1088 or Geob_1753

15. L-1-phosphatidylethanolamine:L-serine phosphatidyltransferase, EC 2.7.8.29
   ethanolamine + 3-sn-phosphatidyl-L-serine <-> sn-glycero-3-phosphoethanolamine zwitterion + L-serine  (intracellular)
   Genes: Geob_1506

16. Phsophatidyl-L-serine carboxy-lyase, EC 4.1.1.65
   H(+) + 3-sn-phosphatidyl-L-serine <-> CO(2) + sn-glycero-3-phosphoethanolamine zwitterion  (intracellular)
   Genes: Geob_1506

17. 2-Acyl-sn-glycero-3-phosphoethanolamine O-acyltransferase, EC 2.3.1.40
   2-acyl-sn-glycero-3-phosphoethanolamine + acyl-[acyl-carrier protein] <-> sn-glycero-3-phosphoethanolamine zwitterion + holo-[acyl-carrier protein]  (intracellular)
   Genes: Geob_0075

Subsystem: Glycerophospholipid metabolism